Pathway: Metabolic pathways - Aeromonas bestiarum (part 1 of 9)
KEGG pathway abes01100
Organism: Aeromonas bestiarum (Prokaryotes > Bacteria > other Gammaproteobacteria > Aeromonas)
Derived from the reference map by orthology, which does not show that the pathway is active here.
Class: Pathway map

[Fatty acid biosynthesis, elongation (module M00083, complete in this genome)]
(1) Acetyl-[acyl-carrier protein] + Malonyl-[acyl-carrier protein] <=> Acetoacetyl-[acp]. Acetyl-[acyl-carrier protein] + Malonyl-[acyl-carrier protein] <=> Acetoacetyl-[acp] + CO2 + Acyl-carrier protein (R04355, EC 2.3.1.179, 2.3.1.41). Catalysed by 3-oxoacyl-[acyl-carrier-protein] synthase I: IU367_04455, fabB (IU367_09465); 3-oxoacyl-[acyl-carrier-protein] synthase II: IU367_04470, fabF (IU367_11025).
(2) Acetoacetyl-[acp] <=> (3R)-3-Hydroxybutanoyl-[acyl-carrier protein]. (3R)-3-Hydroxybutanoyl-[acyl-carrier protein] + NADP+ <=> Acetoacetyl-[acp] + NADPH + H+ (R04533, EC 1.1.1.100). Catalysed by 3-oxoacyl-[acyl-carrier protein] reductase: fabG (IU367_04465), fabG (IU367_11035), IU367_11850, IU367_19465.
(3) (3R)-3-Hydroxybutanoyl-[acyl-carrier protein] <=> But-2-enoyl-[acyl-carrier protein]. (3R)-3-Hydroxybutanoyl-[acyl-carrier protein] <=> But-2-enoyl-[acyl-carrier protein] + H2O (R04428, EC 4.2.1.59). Catalysed by 3-hydroxyacyl-[acyl-carrier protein] dehydratase / trans-2-decenoyl-[acyl-carrier protein] isomerase: fabA (IU367_10865); 3-hydroxyacyl-[acyl-carrier-protein] dehydratase: fabZ (IU367_16045).
(4) But-2-enoyl-[acyl-carrier protein] <=> Butyryl-[acp]. Butyryl-[acp] + NAD+ <=> But-2-enoyl-[acyl-carrier protein] + NADH + H+ (R04429, EC 1.3.1.9). Catalysed by enoyl-[acyl-carrier protein] reductase / trans-2-enoyl-CoA reductase (NAD+): IU367_00275, IU367_08555.
(5) Butyryl-[acp] + Malonyl-[acyl-carrier protein] <=> 3-Oxohexanoyl-[acp]. Butyryl-[acp] + Malonyl-[acyl-carrier protein] <=> 3-Oxohexanoyl-[acp] + CO2 + Acyl-carrier protein (R04952, EC 2.3.1.179, 2.3.1.41). Catalysed by 3-oxoacyl-[acyl-carrier-protein] synthase I: IU367_04455, fabB; 3-oxoacyl-[acyl-carrier-protein] synthase II: IU367_04470, fabF.
(6) 3-Oxohexanoyl-[acp] <=> (3R)-3-Hydroxyhexanoyl-[acyl-carrier protein]. (3R)-3-Hydroxyhexanoyl-[acyl-carrier protein] + NADP+ <=> 3-Oxohexanoyl-[acp] + NADPH + H+ (R04953, EC 1.1.1.100). Catalysed by 3-oxoacyl-[acyl-carrier protein] reductase: fabG, IU367_11850, IU367_19465.
(7) (3R)-3-Hydroxyhexanoyl-[acyl-carrier protein] <=> trans-Hex-2-enoyl-[acp]. (3R)-3-Hydroxyhexanoyl-[acyl-carrier protein] <=> trans-Hex-2-enoyl-[acp] + H2O (R04954, EC 4.2.1.59). Catalysed by 3-hydroxyacyl-[acyl-carrier protein] dehydratase / trans-2-decenoyl-[acyl-carrier protein] isomerase: fabA; 3-hydroxyacyl-[acyl-carrier-protein] dehydratase: fabZ.
(8) trans-Hex-2-enoyl-[acp] <=> Hexanoyl-[acp]. Hexanoyl-[acp] + NAD+ <=> trans-Hex-2-enoyl-[acp] + NADH + H+ (R04955, EC 1.3.1.9). Catalysed by enoyl-[acyl-carrier protein] reductase / trans-2-enoyl-CoA reductase (NAD+): IU367_00275, IU367_08555.
(9) Hexanoyl-[acp] + Malonyl-[acyl-carrier protein] <=> 3-Oxooctanoyl-[acp]. Hexanoyl-[acp] + Malonyl-[acyl-carrier protein] <=> 3-Oxooctanoyl-[acp] + CO2 + Acyl-carrier protein (R04957, EC 2.3.1.179, 2.3.1.41). Catalysed by 3-oxoacyl-[acyl-carrier-protein] synthase I: IU367_04455, fabB; 3-oxoacyl-[acyl-carrier-protein] synthase II: IU367_04470, fabF.
(10) 3-Oxooctanoyl-[acp] <=> (3R)-3-Hydroxyoctanoyl-[acyl-carrier protein]. (3R)-3-Hydroxyoctanoyl-[acyl-carrier protein] + NADP+ <=> 3-Oxooctanoyl-[acp] + NADPH + H+ (R04536, EC 1.1.1.100). Catalysed by 3-oxoacyl-[acyl-carrier protein] reductase: fabG, IU367_11850, IU367_19465.
(11) (3R)-3-Hydroxyoctanoyl-[acyl-carrier protein] <=> trans-Oct-2-enoyl-[acp]. (3R)-3-Hydroxyoctanoyl-[acyl-carrier protein] <=> trans-Oct-2-enoyl-[acp] + H2O (R04537, EC 4.2.1.59). Catalysed by 3-hydroxyacyl-[acyl-carrier protein] dehydratase / trans-2-decenoyl-[acyl-carrier protein] isomerase: fabA; 3-hydroxyacyl-[acyl-carrier-protein] dehydratase: fabZ.
(12) trans-Oct-2-enoyl-[acp] <=> Octanoyl-[acp]. Octanoyl-[acp] + NAD+ <=> trans-Oct-2-enoyl-[acp] + NADH + H+ (R04958, EC 1.3.1.9). Catalysed by enoyl-[acyl-carrier protein] reductase / trans-2-enoyl-CoA reductase (NAD+): IU367_00275, IU367_08555.
(13) Octanoyl-[acp] + Malonyl-[acyl-carrier protein] <=> 3-Oxodecanoyl-[acp]. Octanoyl-[acp] + Malonyl-[acyl-carrier protein] <=> 3-Oxodecanoyl-[acp] + CO2 + Acyl-carrier protein (R04960, EC 2.3.1.179, 2.3.1.41). Catalysed by 3-oxoacyl-[acyl-carrier-protein] synthase I: IU367_04455, fabB; 3-oxoacyl-[acyl-carrier-protein] synthase II: IU367_04470, fabF.
(14) 3-Oxodecanoyl-[acp] <=> (3R)-3-Hydroxydecanoyl-[acyl-carrier protein]. (3R)-3-Hydroxydecanoyl-[acyl-carrier protein] + NADP+ <=> 3-Oxodecanoyl-[acp] + NADPH (R04534, EC 1.1.1.100). Catalysed by 3-oxoacyl-[acyl-carrier protein] reductase: fabG, IU367_11850, IU367_19465.
(15) (3R)-3-Hydroxydecanoyl-[acyl-carrier protein] <=> trans-Dec-2-enoyl-[acp]. (3R)-3-Hydroxydecanoyl-[acyl-carrier protein] <=> trans-Dec-2-enoyl-[acp] + H2O (R04535, EC 4.2.1.59). Catalysed by 3-hydroxyacyl-[acyl-carrier protein] dehydratase / trans-2-decenoyl-[acyl-carrier protein] isomerase: fabA; 3-hydroxyacyl-[acyl-carrier-protein] dehydratase: fabZ.
(16) trans-Dec-2-enoyl-[acp] <=> Decanoyl-[acp]. Decanoyl-[acp] + NAD+ <=> trans-Dec-2-enoyl-[acp] + NADH + H+ (R04961, EC 1.3.1.9). Catalysed by enoyl-[acyl-carrier protein] reductase / trans-2-enoyl-CoA reductase (NAD+): IU367_00275, IU367_08555.
(17) Decanoyl-[acp] + Malonyl-[acyl-carrier protein] <=> 3-Oxododecanoyl-[acp]. Decanoyl-[acp] + Malonyl-[acyl-carrier protein] <=> 3-Oxododecanoyl-[acp] + CO2 + Acyl-carrier protein (R04963, EC 2.3.1.179, 2.3.1.41). Catalysed by 3-oxoacyl-[acyl-carrier-protein] synthase I: IU367_04455, fabB; 3-oxoacyl-[acyl-carrier-protein] synthase II: IU367_04470, fabF.
(18) 3-Oxododecanoyl-[acp] <=> (3R)-3-Hydroxydodecanoyl-[acyl-carrier protein]. (3R)-3-Hydroxydodecanoyl-[acyl-carrier protein] + NADP+ <=> 3-Oxododecanoyl-[acp] + NADPH + H+ (R04964, EC 1.1.1.100). Catalysed by 3-oxoacyl-[acyl-carrier protein] reductase: fabG, IU367_11850, IU367_19465.
(19) (3R)-3-Hydroxydodecanoyl-[acyl-carrier protein] <=> trans-Dodec-2-enoyl-[acp]. (3R)-3-Hydroxydodecanoyl-[acyl-carrier protein] <=> trans-Dodec-2-enoyl-[acp] + H2O (R04965, EC 4.2.1.59). Catalysed by 3-hydroxyacyl-[acyl-carrier protein] dehydratase / trans-2-decenoyl-[acyl-carrier protein] isomerase: fabA; 3-hydroxyacyl-[acyl-carrier-protein] dehydratase: fabZ.
(20) trans-Dodec-2-enoyl-[acp] <=> Dodecanoyl-[acyl-carrier protein]. Dodecanoyl-[acyl-carrier protein] + NAD+ <=> trans-Dodec-2-enoyl-[acp] + NADH + H+ (R04724, EC 1.3.1.9). Catalysed by enoyl-[acyl-carrier protein] reductase / trans-2-enoyl-CoA reductase (NAD+): IU367_00275, IU367_08555.
(21) Dodecanoyl-[acyl-carrier protein] + Malonyl-[acyl-carrier protein] <=> 3-Oxotetradecanoyl-[acp]. Dodecanoyl-[acyl-carrier protein] + Malonyl-[acyl-carrier protein] <=> 3-Oxotetradecanoyl-[acp] + CO2 + Acyl-carrier protein (R04726, EC 2.3.1.179, 2.3.1.41). Catalysed by 3-oxoacyl-[acyl-carrier-protein] synthase I: IU367_04455, fabB; 3-oxoacyl-[acyl-carrier-protein] synthase II: IU367_04470, fabF.
(22) 3-Oxotetradecanoyl-[acp] <=> (3R)-3-Hydroxytetradecanoyl-[acyl-carrier protein]. (3R)-3-Hydroxytetradecanoyl-[acyl-carrier protein] + NADP+ <=> 3-Oxotetradecanoyl-[acp] + NADPH + H+ (R04566, EC 1.1.1.100). Catalysed by 3-oxoacyl-[acyl-carrier protein] reductase: fabG, IU367_11850, IU367_19465.
(23) (3R)-3-Hydroxytetradecanoyl-[acyl-carrier protein] <=> trans-Tetradec-2-enoyl-[acp]. (3R)-3-Hydroxytetradecanoyl-[acyl-carrier protein] <=> trans-Tetradec-2-enoyl-[acp] + H2O (R04568, EC 4.2.1.59). Catalysed by 3-hydroxyacyl-[acyl-carrier protein] dehydratase / trans-2-decenoyl-[acyl-carrier protein] isomerase: fabA; 3-hydroxyacyl-[acyl-carrier-protein] dehydratase: fabZ.
(24) trans-Tetradec-2-enoyl-[acp] <=> Tetradecanoyl-[acp]. Tetradecanoyl-[acp] + NAD+ <=> trans-Tetradec-2-enoyl-[acp] + NADH + H+ (R04966, EC 1.3.1.9). Catalysed by enoyl-[acyl-carrier protein] reductase / trans-2-enoyl-CoA reductase (NAD+): IU367_00275, IU367_08555.
(25) Tetradecanoyl-[acp] + Malonyl-[acyl-carrier protein] <=> 3-Oxohexadecanoyl-[acp]. Tetradecanoyl-[acp] + Malonyl-[acyl-carrier protein] <=> 3-Oxohexadecanoyl-[acp] + CO2 + Acyl-carrier protein (R04968, EC 2.3.1.179, 2.3.1.41). Catalysed by 3-oxoacyl-[acyl-carrier-protein] synthase I: IU367_04455, fabB; 3-oxoacyl-[acyl-carrier-protein] synthase II: IU367_04470, fabF.
(26) 3-Oxohexadecanoyl-[acp] <=> (3R)-3-Hydroxypalmitoyl-[acyl-carrier protein]. (3R)-3-Hydroxypalmitoyl-[acyl-carrier protein] + NADP+ <=> 3-Oxohexadecanoyl-[acp] + NADPH + H+ (R04543, EC 1.1.1.100). Catalysed by 3-oxoacyl-[acyl-carrier protein] reductase: fabG, IU367_11850, IU367_19465.
(27) (3R)-3-Hydroxypalmitoyl-[acyl-carrier protein] <=> trans-Hexadec-2-enoyl-[acp]. (3R)-3-Hydroxypalmitoyl-[acyl-carrier protein] <=> trans-Hexadec-2-enoyl-[acp] + H2O (R04544, EC 4.2.1.59). Catalysed by 3-hydroxyacyl-[acyl-carrier protein] dehydratase / trans-2-decenoyl-[acyl-carrier protein] isomerase: fabA; 3-hydroxyacyl-[acyl-carrier-protein] dehydratase: fabZ.
(28) trans-Hexadec-2-enoyl-[acp] <=> Hexadecanoyl-[acp]. Hexadecanoyl-[acp] + NAD+ <=> trans-Hexadec-2-enoyl-[acp] + NADH + H+ (R04969, EC 1.3.1.9). Catalysed by enoyl-[acyl-carrier protein] reductase / trans-2-enoyl-CoA reductase (NAD+): IU367_00275, IU367_08555.

[beta-Oxidation (module M00087, complete in this genome)]
(1) Palmitoyl-CoA <=> trans-Hexadec-2-enoyl-CoA. Palmitoyl-CoA + FAD <=> trans-Hexadec-2-enoyl-CoA + FADH2 (R01279, EC 1.3.99.-). Catalysed by acyl-CoA dehydrogenase: fadE (IU367_14105), IU367_15245.
(2) trans-Hexadec-2-enoyl-CoA <=> (S)-3-Hydroxyhexadecanoyl-CoA. (S)-3-Hydroxyhexadecanoyl-CoA <=> trans-Hexadec-2-enoyl-CoA + H2O (R04738, EC 4.2.1.17). Catalysed by 3-hydroxyacyl-CoA dehydrogenase / enoyl-CoA hydratase / 3-hydroxybutyryl-CoA epimerase: fadJ (IU367_11500); 3-hydroxyacyl-CoA dehydrogenase / enoyl-CoA hydratase / 3-hydroxybutyryl-CoA epimerase / enoyl-CoA isomerase: fadB (IU367_21300).
(3) (S)-3-Hydroxyhexadecanoyl-CoA <=> 3-Oxopalmitoyl-CoA. (S)-3-Hydroxyhexadecanoyl-CoA + NAD+ <=> 3-Oxopalmitoyl-CoA + NADH + H+ (R04737, EC 1.1.1.35). Catalysed by 3-hydroxyacyl-CoA dehydrogenase / enoyl-CoA hydratase / 3-hydroxybutyryl-CoA epimerase: fadJ; 3-hydroxyacyl-CoA dehydrogenase / enoyl-CoA hydratase / 3-hydroxybutyryl-CoA epimerase / enoyl-CoA isomerase: fadB.
(4) 3-Oxopalmitoyl-CoA <=> Tetradecanoyl-CoA + Acetyl-CoA. Tetradecanoyl-CoA + Acetyl-CoA <=> CoA + 3-Oxopalmitoyl-CoA (R03991, EC 2.3.1.16). Catalysed by acetyl-CoA acyltransferase: fadI (IU367_11505), fadA (IU367_21305).
(5) Tetradecanoyl-CoA <=> trans-Tetradec-2-enoyl-CoA. Tetradecanoyl-CoA + FAD <=> trans-Tetradec-2-enoyl-CoA + FADH2 (R03990, EC 1.3.99.-). Catalysed by acyl-CoA dehydrogenase: fadE, IU367_15245.
(6) trans-Tetradec-2-enoyl-CoA <=> (S)-3-Hydroxytetradecanoyl-CoA. (S)-3-Hydroxytetradecanoyl-CoA <=> trans-Tetradec-2-enoyl-CoA + H2O (R04740, EC 4.2.1.17). Catalysed by 3-hydroxyacyl-CoA dehydrogenase / enoyl-CoA hydratase / 3-hydroxybutyryl-CoA epimerase: fadJ; 3-hydroxyacyl-CoA dehydrogenase / enoyl-CoA hydratase / 3-hydroxybutyryl-CoA epimerase / enoyl-CoA isomerase: fadB.
(7) (S)-3-Hydroxytetradecanoyl-CoA <=> 3-Oxotetradecanoyl-CoA. (S)-3-Hydroxytetradecanoyl-CoA + NAD+ <=> 3-Oxotetradecanoyl-CoA + NADH (R04739, EC 1.1.1.35). Catalysed by 3-hydroxyacyl-CoA dehydrogenase / enoyl-CoA hydratase / 3-hydroxybutyryl-CoA epimerase: fadJ; 3-hydroxyacyl-CoA dehydrogenase / enoyl-CoA hydratase / 3-hydroxybutyryl-CoA epimerase / enoyl-CoA isomerase: fadB.
(8) 3-Oxotetradecanoyl-CoA <=> Lauroyl-CoA + Acetyl-CoA. Lauroyl-CoA + Acetyl-CoA <=> CoA + 3-Oxotetradecanoyl-CoA (R03858, EC 2.3.1.16). Catalysed by acetyl-CoA acyltransferase: fadI, fadA.
(9) Lauroyl-CoA <=> 2-trans-Dodecenoyl-CoA. Lauroyl-CoA + FAD <=> 2-trans-Dodecenoyl-CoA + FADH2 (R03857, EC 1.3.99.-). Catalysed by acyl-CoA dehydrogenase: fadE, IU367_15245.
(10) 2-trans-Dodecenoyl-CoA <=> (S)-3-Hydroxydodecanoyl-CoA. (S)-3-Hydroxydodecanoyl-CoA <=> 2-trans-Dodecenoyl-CoA + H2O (R04170, EC 4.2.1.17). Catalysed by 3-hydroxyacyl-CoA dehydrogenase / enoyl-CoA hydratase / 3-hydroxybutyryl-CoA epimerase: fadJ; 3-hydroxyacyl-CoA dehydrogenase / enoyl-CoA hydratase / 3-hydroxybutyryl-CoA epimerase / enoyl-CoA isomerase: fadB.
(11) (S)-3-Hydroxydodecanoyl-CoA <=> 3-Oxododecanoyl-CoA. (S)-3-Hydroxydodecanoyl-CoA + NAD+ <=> 3-Oxododecanoyl-CoA + NADH + H+ (R04741, EC 1.1.1.35). Catalysed by 3-hydroxyacyl-CoA dehydrogenase / enoyl-CoA hydratase / 3-hydroxybutyryl-CoA epimerase: fadJ; 3-hydroxyacyl-CoA dehydrogenase / enoyl-CoA hydratase / 3-hydroxybutyryl-CoA epimerase / enoyl-CoA isomerase: fadB.
(12) 3-Oxododecanoyl-CoA <=> Decanoyl-CoA + Acetyl-CoA. Decanoyl-CoA + Acetyl-CoA <=> CoA + 3-Oxododecanoyl-CoA (R04742, EC 2.3.1.16). Catalysed by acetyl-CoA acyltransferase: fadI, fadA.
(13) Decanoyl-CoA <=> trans-Dec-2-enoyl-CoA. Decanoyl-CoA + FAD <=> trans-Dec-2-enoyl-CoA + FADH2 (R04754, EC 1.3.99.-). Catalysed by acyl-CoA dehydrogenase: fadE, IU367_15245.
(14) trans-Dec-2-enoyl-CoA <=> (S)-Hydroxydecanoyl-CoA. (S)-Hydroxydecanoyl-CoA <=> trans-Dec-2-enoyl-CoA + H2O (R04744, EC 4.2.1.17). Catalysed by 3-hydroxyacyl-CoA dehydrogenase / enoyl-CoA hydratase / 3-hydroxybutyryl-CoA epimerase: fadJ; 3-hydroxyacyl-CoA dehydrogenase / enoyl-CoA hydratase / 3-hydroxybutyryl-CoA epimerase / enoyl-CoA isomerase: fadB.
(15) (S)-Hydroxydecanoyl-CoA <=> 3-Oxodecanoyl-CoA. Reaction R04743. No gene is listed for this step.
(16) 3-Oxodecanoyl-CoA <=> Octanoyl-CoA + Acetyl-CoA. Octanoyl-CoA + Acetyl-CoA <=> CoA + 3-Oxodecanoyl-CoA (R03778, EC 2.3.1.16). Catalysed by acetyl-CoA acyltransferase: fadI, fadA.
(17) Octanoyl-CoA <=> trans-Oct-2-enoyl-CoA. Octanoyl-CoA + FAD <=> trans-Oct-2-enoyl-CoA + FADH2 (R03777, EC 1.3.99.-). Catalysed by acyl-CoA dehydrogenase: fadE, IU367_15245.
(18) trans-Oct-2-enoyl-CoA <=> (S)-3-Hydroxyoctanoyl-CoA. (S)-3-Hydroxyoctanoyl-CoA <=> trans-Oct-2-enoyl-CoA + H2O (R04746, EC 4.2.1.17). Catalysed by 3-hydroxyacyl-CoA dehydrogenase / enoyl-CoA hydratase / 3-hydroxybutyryl-CoA epimerase: fadJ; 3-hydroxyacyl-CoA dehydrogenase / enoyl-CoA hydratase / 3-hydroxybutyryl-CoA epimerase / enoyl-CoA isomerase: fadB.
(19) (S)-3-Hydroxyoctanoyl-CoA <=> 3-Oxooctanoyl-CoA. (S)-3-Hydroxyoctanoyl-CoA + NAD+ <=> 3-Oxooctanoyl-CoA + NADH + H+ (R04745, EC 1.1.1.35). Catalysed by 3-hydroxyacyl-CoA dehydrogenase / enoyl-CoA hydratase / 3-hydroxybutyryl-CoA epimerase: fadJ; 3-hydroxyacyl-CoA dehydrogenase / enoyl-CoA hydratase / 3-hydroxybutyryl-CoA epimerase / enoyl-CoA isomerase: fadB.
(20) 3-Oxooctanoyl-CoA <=> Hexanoyl-CoA + Acetyl-CoA. Hexanoyl-CoA + Acetyl-CoA <=> CoA + 3-Oxooctanoyl-CoA (R04747, EC 2.3.1.16). Catalysed by acetyl-CoA acyltransferase: fadI, fadA.
(21) Hexanoyl-CoA <=> trans-Hex-2-enoyl-CoA. Hexanoyl-CoA + FAD <=> trans-Hex-2-enoyl-CoA + FADH2 (R04751, EC 1.3.99.-). Catalysed by acyl-CoA dehydrogenase: fadE, IU367_15245.
(22) trans-Hex-2-enoyl-CoA <=> (S)-Hydroxyhexanoyl-CoA. (S)-Hydroxyhexanoyl-CoA <=> trans-Hex-2-enoyl-CoA + H2O (R04749, EC 4.2.1.17). Catalysed by 3-hydroxyacyl-CoA dehydrogenase / enoyl-CoA hydratase / 3-hydroxybutyryl-CoA epimerase: fadJ; 3-hydroxyacyl-CoA dehydrogenase / enoyl-CoA hydratase / 3-hydroxybutyryl-CoA epimerase / enoyl-CoA isomerase: fadB.
(23) (S)-Hydroxyhexanoyl-CoA <=> 3-Oxohexanoyl-CoA. (S)-Hydroxyhexanoyl-CoA + NAD+ <=> 3-Oxohexanoyl-CoA + NADH + H+ (R04748, EC 1.1.1.35). Catalysed by 3-hydroxyacyl-CoA dehydrogenase / enoyl-CoA hydratase / 3-hydroxybutyryl-CoA epimerase: fadJ; 3-hydroxyacyl-CoA dehydrogenase / enoyl-CoA hydratase / 3-hydroxybutyryl-CoA epimerase / enoyl-CoA isomerase: fadB.
(24) 3-Oxohexanoyl-CoA <=> Butanoyl-CoA + Acetyl-CoA. Acetyl-CoA + Butanoyl-CoA <=> CoA + 3-Oxohexanoyl-CoA (R01177, EC 2.3.1.16, 2.3.1.9). Catalysed by acetyl-CoA C-acetyltransferase: IU367_11565; acetyl-CoA acyltransferase: fadI, fadA.
(25) Butanoyl-CoA <=> Crotonoyl-CoA. Butanoyl-CoA + FAD <=> FADH2 + Crotonoyl-CoA (R01175, EC 1.3.99.-). Catalysed by acyl-CoA dehydrogenase: fadE, IU367_15245.
(26) Crotonoyl-CoA <=> (S)-3-Hydroxybutanoyl-CoA. (S)-3-Hydroxybutanoyl-CoA <=> Crotonoyl-CoA + H2O (R03026, EC 4.2.1.17). Catalysed by 3-hydroxyacyl-CoA dehydrogenase / enoyl-CoA hydratase / 3-hydroxybutyryl-CoA epimerase: fadJ; 3-hydroxyacyl-CoA dehydrogenase / enoyl-CoA hydratase / 3-hydroxybutyryl-CoA epimerase / enoyl-CoA isomerase: fadB.
(27) (S)-3-Hydroxybutanoyl-CoA <=> Acetoacetyl-CoA. (S)-3-Hydroxybutanoyl-CoA + NAD+ <=> Acetoacetyl-CoA + NADH + H+ (R01975, EC 1.1.1.35). Catalysed by 3-hydroxyacyl-CoA dehydrogenase / enoyl-CoA hydratase / 3-hydroxybutyryl-CoA epimerase: fadJ; 3-hydroxyacyl-CoA dehydrogenase / enoyl-CoA hydratase / 3-hydroxybutyryl-CoA epimerase / enoyl-CoA isomerase: fadB.
(28) Acetoacetyl-CoA <=> Acetyl-CoA. 2 Acetyl-CoA <=> CoA + Acetoacetyl-CoA (R00238, EC 2.3.1.16, 2.3.1.9). Catalysed by acetyl-CoA C-acetyltransferase: IU367_11565; acetyl-CoA acyltransferase: fadI, fadA.

[Tetrahydrofolate biosynthesis, GTP => THF (module M00126, complete in this genome)]
(1) GTP <=> Formamidopyrimidine nucleoside triphosphate. GTP + H2O <=> Formamidopyrimidine nucleoside triphosphate (R00428, EC 3.5.4.16). Catalysed by GTP cyclohydrolase IA: folE (IU367_13965).
(2) Formamidopyrimidine nucleoside triphosphate <=> 2,5-Diaminopyrimidine nucleoside triphosphate. Formamidopyrimidine nucleoside triphosphate + H2O <=> 2,5-Diaminopyrimidine nucleoside triphosphate + Formate (R05046, EC 3.5.4.16). Catalysed by GTP cyclohydrolase IA: folE.
(3) 2,5-Diaminopyrimidine nucleoside triphosphate <=> 2,5-Diamino-6-(5'-triphosphoryl-3',4'-trihydroxy-2'-oxopentyl)-amino-4-oxopyrimidine (R05048, EC 3.5.4.16). Catalysed by GTP cyclohydrolase IA: folE.
(4) 2,5-Diamino-6-(5'-triphosphoryl-3',4'-trihydroxy-2'-oxopentyl)-amino-4-oxopyrimidine <=> 7,8-Dihydroneopterin 3'-triphosphate. 7,8-Dihydroneopterin 3'-triphosphate + H2O <=> 2,5-Diamino-6-(5'-triphosphoryl-3',4'-trihydroxy-2'-oxopentyl)-amino-4-oxopyrimidine (R04639, EC 3.5.4.16). Catalysed by GTP cyclohydrolase IA: folE.
(5) 7,8-Dihydroneopterin 3'-triphosphate <=> Dihydroneopterin phosphate. 7,8-Dihydroneopterin 3'-triphosphate + H2O <=> Dihydroneopterin phosphate + Diphosphate (R04638, EC 3.6.1.67). Catalysed by dihydroneopterin triphosphate diphosphatase: IU367_09655.
(6) Dihydroneopterin phosphate <=> 7,8-Dihydroneopterin. Reaction R04621. No gene is listed for this step.
* Alternative to steps 5-6: 7,8-Dihydroneopterin 3'-triphosphate <=> 7,8-Dihydroneopterin. 7,8-Dihydroneopterin 3'-triphosphate + 3 H2O <=> 7,8-Dihydroneopterin + 3 Orthophosphate (R04620, EC 3.1.3.1). Catalysed by alkaline phosphatase: IU367_07575, IU367_07580.
(7) 7,8-Dihydroneopterin <=> 6-(Hydroxymethyl)-7,8-dihydropterin. 7,8-Dihydroneopterin <=> Glycolaldehyde + 6-(Hydroxymethyl)-7,8-dihydropterin (R03504, EC 4.1.2.25). Catalysed by 7,8-dihydroneopterin aldolase/epimerase/oxygenase: folB (IU367_19420).
(8) 6-(Hydroxymethyl)-7,8-dihydropterin <=> 6-Hydroxymethyl-7,8-dihydropterin diphosphate. ATP + 6-(Hydroxymethyl)-7,8-dihydropterin <=> AMP + 6-Hydroxymethyl-7,8-dihydropterin diphosphate (R03503, EC 2.7.6.3). Catalysed by 2-amino-4-hydroxy-6-hydroxymethyldihydropteridine diphosphokinase: folK (IU367_03780), folK (IU367_19425), IU367_20505.
(9) From the product of step 7: 6-(Hydroxymethyl)-7,8-dihydropterin <=> Dihydropteroate. 6-(Hydroxymethyl)-7,8-dihydropterin + 4-Aminobenzoate <=> Dihydropteroate + H2O (R03066, EC 2.5.1.15). Catalysed by dihydropteroate synthase: folP (IU367_04830).
(10) From the product of step 8: 6-Hydroxymethyl-7,8-dihydropterin diphosphate <=> Dihydropteroate. 6-Hydroxymethyl-7,8-dihydropterin diphosphate + 4-Aminobenzoate <=> Diphosphate + Dihydropteroate (R03067, EC 2.5.1.15). Catalysed by dihydropteroate synthase: folP.
(11) Dihydropteroate <=> Dihydrofolate. ATP + Dihydropteroate + L-Glutamate <=> ADP + Orthophosphate + Dihydrofolate (R02237, EC 6.3.2.12, 6.3.2.17). Catalysed by dihydrofolate synthase / folylpolyglutamate synthase: folC (IU367_08300).
(12) Dihydrofolate <=> Tetrahydrofolate. Tetrahydrofolate + NAD+ <=> Dihydrofolate + NADH + H+ (R00936, EC 1.5.1.3). Catalysed by dihydrofolate reductase: folA (IU367_04500); dihydromonapterin reductase / dihydrofolate reductase: IU367_20510. Alternatively: Tetrahydrofolate + NADP+ <=> Dihydrofolate + NADPH + H+ (R00939, EC 1.5.1.3). Catalysed by dihydrofolate reductase: folA; dihydromonapterin reductase / dihydrofolate reductase: IU367_20510.

[Citrate cycle (TCA cycle, Krebs cycle) (module M00009, complete in this genome)]
(1) Acetyl-CoA + Oxaloacetate <=> Citrate. Citrate + CoA <=> Acetyl-CoA + H2O + Oxaloacetate (R00351, EC 2.3.3.1, 2.3.3.5). Catalysed by citrate synthase: IU367_09480; 2-methylcitrate synthase: prpC (IU367_10935).
(2) Citrate <=> Isocitrate. Citrate <=> cis-Aconitate + H2O (R01325, EC 4.2.1.3). Catalysed by aconitate hydratase 2 / 2-methylisocitrate dehydratase: acnB (IU367_19470). Then: Isocitrate <=> cis-Aconitate + H2O (R01900, EC 4.2.1.3). Catalysed by aconitate hydratase 2 / 2-methylisocitrate dehydratase: acnB. Alternatively: Citrate <=> Isocitrate (R01324, EC 4.2.1.3). Catalysed by aconitate hydratase 2 / 2-methylisocitrate dehydratase: acnB.
(3) Isocitrate <=> 2-Oxoglutarate. Isocitrate + NADP+ <=> Oxalosuccinate + NADPH + H+ (R01899, EC 1.1.1.42). Catalysed by isocitrate dehydrogenase: icd (IU367_14730). Then: Oxalosuccinate <=> 2-Oxoglutarate + CO2 (R00268, EC 1.1.1.42). Catalysed by isocitrate dehydrogenase: icd. Alternatively: Isocitrate + NADP+ <=> 2-Oxoglutarate + CO2 + NADPH + H+ (R00267, EC 1.1.1.42). Catalysed by isocitrate dehydrogenase: icd. Alternatively: Isocitrate + NAD+ <=> 2-Oxoglutarate + CO2 + NADH + H+ (R00709, EC 1.1.1.41). Catalysed by isocitrate dehydrogenase (NAD+): IU367_16210.
(4) 2-Oxoglutarate + Enzyme N6-(lipoyl)lysine => [Dihydrolipoyllysine-residue succinyltransferase] S-succinyldihydrolipoyllysine. 2-Oxoglutarate + Thiamin diphosphate <=> 3-Carboxy-1-hydroxypropyl-ThPP + CO2 (R00621, EC 1.2.4.2). Catalysed by 2-oxoglutarate dehydrogenase E1 component: sucA (IU367_09505). Then: 3-Carboxy-1-hydroxypropyl-ThPP + Enzyme N6-(lipoyl)lysine <=> [Dihydrolipoyllysine-residue succinyltransferase] S-succinyldihydrolipoyllysine + Thiamin diphosphate (R03316, EC 1.2.4.2). Catalysed by 2-oxoglutarate dehydrogenase E1 component: sucA. Alternatively: 2-Oxoglutarate + Enzyme N6-(lipoyl)lysine <=> [Dihydrolipoyllysine-residue succinyltransferase] S-succinyldihydrolipoyllysine + CO2 (R01700, EC 1.2.4.2). Catalysed by 2-oxoglutarate dehydrogenase E1 component: sucA.
(5) [Dihydrolipoyllysine-residue succinyltransferase] S-succinyldihydrolipoyllysine => Succinyl-CoA + Enzyme N6-(dihydrolipoyl)lysine. Succinyl-CoA + Enzyme N6-(dihydrolipoyl)lysine <=> CoA + [Dihydrolipoyllysine-residue succinyltransferase] S-succinyldihydrolipoyllysine (R02570, EC 2.3.1.61). Catalysed by 2-oxoglutarate dehydrogenase E2 component (dihydrolipoamide succinyltransferase): odhB (IU367_09510).
(6) Enzyme N6-(dihydrolipoyl)lysine <=> Enzyme N6-(lipoyl)lysine. Enzyme N6-(dihydrolipoyl)lysine + NAD+ <=> Enzyme N6-(lipoyl)lysine + NADH + H+ (R07618, EC 1.8.1.4). Catalysed by dihydrolipoyl dehydrogenase: lpdA (IU367_19500).
(7) Succinyl-CoA <=> Succinate. ATP + Succinate + CoA <=> ADP + Orthophosphate + Succinyl-CoA (R00405, EC 6.2.1.5). Catalysed by succinyl-CoA synthetase alpha subunit: sucD (IU367_09520); succinyl-CoA synthetase beta subunit: sucC (IU367_09515).
(8) Succinate <=> Fumarate. Quinone + Succinate <=> Hydroquinone + Fumarate (R02164, EC 1.3.5.1). Catalysed by succinate dehydrogenase flavoprotein subunit: sdhA (IU367_09495); succinate dehydrogenase iron-sulfur subunit: IU367_09500; succinate dehydrogenase cytochrome b subunit: sdhC (IU367_09485); succinate dehydrogenase membrane anchor subunit: sdhD (IU367_09490); succinate dehydrogenase flavoprotein subunit: frdA (IU367_05420); succinate dehydrogenase iron-sulfur subunit: IU367_05415; succinate dehydrogenase subunit C: IU367_05410; succinate dehydrogenase subunit D: frdD (IU367_05405).
(9) Fumarate <=> (S)-Malate. (S)-Malate <=> Fumarate + H2O (R01082, EC 4.2.1.2). Catalysed by fumarate hydratase, class I: IU367_09835; fumarate hydratase, class II: fumC (IU367_04915).
(10) (S)-Malate <=> Oxaloacetate. (S)-Malate + NAD+ <=> Oxaloacetate + NADH + H+ (R00342, EC 1.1.1.37). Catalysed by malate dehydrogenase: mdh (IU367_18440).

[Valine/isoleucine biosynthesis, pyruvate => valine / 2-oxobutanoate => isoleucine (module M00019, complete in this genome)]
(1) Pyruvate <=> (S)-2-Acetolactate. (S)-2-Acetolactate + CO2 <=> 2 Pyruvate (R00226, EC 2.2.1.6). Catalysed by acetolactate synthase I/II/III large subunit: IU367_03990, alsS (IU367_16345), IU367_21065; acetolactate synthase I/III small subunit: ilvN (IU367_03995); acetolactate synthase II small subunit: ilvM (IU367_21060).
(2) (S)-2-Acetolactate <=> 3-Hydroxy-3-methyl-2-oxobutanoic acid (R05071, EC 1.1.1.86). Catalysed by ketol-acid reductoisomerase: ilvC (IU367_00415).
(3) 3-Hydroxy-3-methyl-2-oxobutanoic acid => (R)-2,3-Dihydroxy-3-methylbutanoate. (R)-2,3-Dihydroxy-3-methylbutanoate + NADP+ <=> 3-Hydroxy-3-methyl-2-oxobutanoic acid + NADPH + H+ (R04440, EC 1.1.1.86). Catalysed by ketol-acid reductoisomerase: ilvC.
* Alternative to steps 2-3: (S)-2-Acetolactate => (R)-2,3-Dihydroxy-3-methylbutanoate. (R)-2,3-Dihydroxy-3-methylbutanoate + NADP+ <=> (S)-2-Acetolactate + NADPH + H+ (R04439, EC 1.1.1.86). Catalysed by ketol-acid reductoisomerase: ilvC.
(4) (R)-2,3-Dihydroxy-3-methylbutanoate <=> 3-Methyl-2-oxobutanoic acid. (R)-2,3-Dihydroxy-3-methylbutanoate <=> 3-Methyl-2-oxobutanoic acid + H2O (R04441, EC 4.2.1.9). Catalysed by dihydroxy-acid dehydratase: ilvD (IU367_21050).
(5) 3-Methyl-2-oxobutanoic acid <=> L-Valine. L-Valine + 2-Oxoglutarate <=> 3-Methyl-2-oxobutanoic acid + L-Glutamate (R01214, EC 2.6.1.42). Catalysed by branched-chain amino acid aminotransferase: IU367_21055.
(6) New starting compound: 2-Oxobutanoate <=> (S)-2-Aceto-2-hydroxybutanoate. Pyruvate + 2-Oxobutanoate <=> (S)-2-Aceto-2-hydroxybutanoate + CO2 (R08648, EC 2.2.1.6). Catalysed by acetolactate synthase I/II/III large subunit: IU367_03990, alsS, IU367_21065; acetolactate synthase I/III small subunit: ilvN; acetolactate synthase II small subunit: ilvM.
(7) (S)-2-Aceto-2-hydroxybutanoate <=> (R)-3-Hydroxy-3-methyl-2-oxopentanoate (R05069, EC 1.1.1.86). Catalysed by ketol-acid reductoisomerase: ilvC.
(8) (R)-3-Hydroxy-3-methyl-2-oxopentanoate => (R)-2,3-Dihydroxy-3-methylpentanoate. (R)-2,3-Dihydroxy-3-methylpentanoate + NADP+ <=> (R)-3-Hydroxy-3-methyl-2-oxopentanoate + NADPH + H+ (R05068, EC 1.1.1.86). Catalysed by ketol-acid reductoisomerase: ilvC.
(9) (R)-2,3-Dihydroxy-3-methylpentanoate <=> (S)-3-Methyl-2-oxopentanoic acid. (R)-2,3-Dihydroxy-3-methylpentanoate <=> (S)-3-Methyl-2-oxopentanoic acid + H2O (R05070, EC 4.2.1.9). Catalysed by dihydroxy-acid dehydratase: ilvD.
(10) (S)-3-Methyl-2-oxopentanoic acid <=> L-Isoleucine. L-Isoleucine + 2-Oxoglutarate <=> (S)-3-Methyl-2-oxopentanoic acid + L-Glutamate (R02199, EC 2.6.1.42). Catalysed by branched-chain amino acid aminotransferase: IU367_21055.

[Glycolysis (Embden-Meyerhof pathway), glucose => pyruvate (module M00001, complete in this genome)]
(1) alpha-D-Glucose <=> alpha-D-Glucose 6-phosphate. ATP + alpha-D-Glucose <=> ADP + alpha-D-Glucose 6-phosphate (R01786, EC 2.7.1.2). Catalysed by glucokinase: glk (IU367_15220). Alternatively: Polyphosphate + alpha-D-Glucose <=> Polyphosphate + alpha-D-Glucose 6-phosphate (R02189, EC 2.7.1.63). Catalysed by polyphosphate glucokinase: IU367_17090.
(2) alpha-D-Glucose 6-phosphate <=> D-Fructose 6-phosphate (R13199, EC 5.3.1.9). Catalysed by glucose-6-phosphate isomerase: pgi (IU367_00420); glucose-6-phosphate isomerase, archaeal: IU367_10280.
(3) D-Fructose 6-phosphate <=> D-Fructose 1,6-bisphosphate. ATP + D-Fructose 6-phosphate <=> ADP + D-Fructose 1,6-bisphosphate (R00756, EC 2.7.1.11). Catalysed by 6-phosphofructokinase 1: pfkA (IU367_10085).
(4) D-Fructose 1,6-bisphosphate <=> Glycerone phosphate + D-Glyceraldehyde 3-phosphate (R01068, EC 4.1.2.13). Catalysed by fructose-bisphosphate aldolase, class II: fbaA (IU367_17785).
(5) Glycerone phosphate <=> D-Glyceraldehyde 3-phosphate. D-Glyceraldehyde 3-phosphate <=> Glycerone phosphate (R01015, EC 5.3.1.1). Catalysed by triosephosphate isomerase (TIM): IU367_04840, IU367_10090.
